# Cardiolipin Biosynthesis CL(18:1(9Z)/22:5(4Z,7Z,10Z,13Z,16Z)/18:1(9Z)/22:5(4Z,7Z,10Z,13Z,16Z)) (SMP0071058, PW072074)

Organism: Mus musculus
Category: Metabolic
Propagated by homology from PW030039

## Description
Cardiolipin (CL) is an important component of the inner mitochondrial membrane where it constitutes about 20% of the total lipid composition. It is essential for the optimal function of numerous enzymes that are involved in mitochondrial energy metabolism (Wikipedia). Cardiolipin biosynthesis occurs mainly in the mitochondria, but there also exists an alternative synthesis route for CDP-diacylglycerol that takes place in the endoplasmic reticulum. This second route may supplement this pathway. All membrane-localized enzymes are coloured dark green in the image. First, dihydroxyacetone phosphate (or glycerone phosphate) from glycolysis is used by the cytosolic enzyme glycerol-3-phosphate dehydrogenase [NAD(+)] to synthesize sn-glycerol 3-phosphate. Second, the mitochondrial outer membrane enzyme glycerol-3-phosphate acyltransferase esterifies an acyl-group to the sn-1 position of sn-glycerol 3-phosphate to form 1-acyl-sn-glycerol 3-phosphate (lysophosphatidic acid or LPA). Third, the enzyme 1-acyl-sn-glycerol-3-phosphate acyltransferase converts LPA into phosphatidic acid (PA or 1,2-diacyl-sn-glycerol 3-phosphate) by esterifying an acyl-group to the sn-2 position of the glycerol backbone. PA is then transferred to the inner mitochondrial membrane to continue cardiolipin synthesis. Fourth, magnesium-dependent phosphatidate cytidylyltransferase catalyzes the conversion of PA into CDP-diacylglycerol. Fifth, CDP-diacylglycerol--glycerol-3-phosphate 3-phosphatidyltransferase synthesizes phosphatidylglycerophosphate (PGP). Sixth, phosphatidylglycerophosphatase and protein-tyrosine phosphatase dephosphorylates PGP to form phosphatidylglycerol (PG). Last, cardiolipin synthase catalyzes the synthesis of cardiolipin by transferring a phosphatidyl group from a second CDP-diacylglycerol to PG. It requires a divalent metal cation cofactor.

## Reactions and transport
1. NADH + Dihydroxyacetone phosphate + Hydrogen Ion => NAD + Glycerol 3-phosphate; enzyme: Glycerol-3-phosphate dehydrogenase [NAD(+)], cytoplasmic (Gpd1)
2. Oleoyl-CoA + Glycerol 3-phosphate => Coenzyme A + LPA(18:1(9Z)/0:0); enzyme: Glycerol-3-phosphate acyltransferase 1, mitochondrial (Gpam)
3. Osbondoyl-CoA + LPA(18:1(9Z)/0:0) => Coenzyme A + PA(18:1(9Z)/22:5(4Z,7Z,10Z,13Z,16Z)); enzyme: 1-acyl-sn-glycerol-3-phosphate acyltransferase epsilon (Agpat5)
4. Transport: PA(18:1(9Z)/22:5(4Z,7Z,10Z,13Z,16Z)) [Mitochondrial Outer Membrane] => PA(18:1(9Z)/22:5(4Z,7Z,10Z,13Z,16Z)) [Mitochondrial Inner Membrane]
5. Cytidine triphosphate + PA(18:1(9Z)/22:5(4Z,7Z,10Z,13Z,16Z)) => CDP-DG(18:1(9Z)/22:5(4Z,7Z,10Z,13Z,16Z)) + Pyrophosphate; enzyme: Phosphatidate cytidylyltransferase 2 (Cds2); EC 2.7.7.41
6. CDP-DG(18:1(9Z)/22:5(4Z,7Z,10Z,13Z,16Z)) + Glycerol 3-phosphate => Cytidine monophosphate + PGP(18:1(9Z)/22:5(4Z,7Z,10Z,13Z,16Z)); enzyme: CDP-diacylglycerol--glycerol-3-phosphate 3-phosphatidyltransferase, mitochondrial (Pgs1); EC 2.7.8.5
7. Water + PGP(18:1(9Z)/22:5(4Z,7Z,10Z,13Z,16Z)) => PG(18:1(9Z)/22:5(4Z,7Z,10Z,13Z,16Z)) + Phosphate; enzyme: Phosphatidylglycerophosphatase and protein-tyrosine phosphatase 1 (Ptpmt1)
8. PG(18:1(9Z)/22:5(4Z,7Z,10Z,13Z,16Z)) + CDP-DG(18:1(9Z)/22:5(4Z,7Z,10Z,13Z,16Z)) => Cytidine monophosphate + CL(18:1(9Z)/22:5(4Z,7Z,10Z,13Z,16Z)/18:1(9Z)/22:5(4Z,7Z,10Z,13Z,16Z)); enzyme: Cardiolipin synthase (CMP-forming) (Crls1)

## Linked pathways
Glycolysis via Dihydroxyacetone phosphate

## Proteins
Glycerol-3-phosphate acyltransferase 1, mitochondrial (Gpam, Q61586); Phosphatidylglycerophosphatase and protein-tyrosine phosphatase 1 (Ptpmt1, Q66GT5); CDP-diacylglycerol--glycerol-3-phosphate 3-phosphatidyltransferase, mitochondrial (Pgs1, Q8BHF7); Phosphatidate cytidylyltransferase 2 (Cds2, Q99L43); 1-acyl-sn-glycerol-3-phosphate acyltransferase epsilon (Agpat5, Q9D1E8); Cardiolipin synthase (CMP-forming) (Crls1, Q80ZM8); Glycerol-3-phosphate dehydrogenase [NAD(+)], cytoplasmic (Gpd1, P13707)

## Metabolites
CDP-DG(18:1(9Z)/22:5(4Z,7Z,10Z,13Z,16Z)); CL(18:1(9Z)/22:5(4Z,7Z,10Z,13Z,16Z)/18:1(9Z)/22:5(4Z,7Z,10Z,13Z,16Z)); Coenzyme A; Cytidine monophosphate; Cytidine triphosphate; Dihydroxyacetone phosphate; Glycerol 3-phosphate; Hydrogen Ion; LPA(18:1(9Z)/0:0); NAD; NADH; Oleoyl-CoA; Osbondoyl-CoA; PA(18:1(9Z)/22:5(4Z,7Z,10Z,13Z,16Z)); PG(18:1(9Z)/22:5(4Z,7Z,10Z,13Z,16Z)); PGP(18:1(9Z)/22:5(4Z,7Z,10Z,13Z,16Z)); Phosphate; Pyrophosphate; Water

## References
PMID 22409430